One subsystem of BF_LR_Cellulose (itsamit/BovineGut), a genome-scale metabolic model of an organism or community that the file does not name: 18 reactions and 20 genes.
The model file names no subsystems; reactions are grouped by the subsystem or pathway that their identifiers have in BiGG, VMH, KEGG or MetaCyc, so a group may be only a fragment of its pathway.

1. (S)-2-Methyl-3-oxopropanoyl-CoA:pyruvate carboxyltransferase, EC 2.1.3.1
   D-methylmalonyl-CoA + Pyruvate <=> Propionyl-CoA + Oxaloacetate  (c0bf)
   Genes: fig|6666666.1032887.peg.942

2. Malonyl CoA pyruvate carboxytransferase, EC 2.1.3.1
   Malonyl-CoA + Pyruvate <=> Acetyl-CoA + Oxaloacetate  (c0bf)
   Genes: fig|6666666.1032887.peg.942

3. propanoyl CoA formate C propanoyltransferase, EC 2.3.1.-, 2.3.1.54
   CoA + 2-Oxobutyrate <=> Formate + Propionyl-CoA  (c0bf)
   Genes: fig|6666666.1032887.peg.2820

4. propanoyl CoA phosphate propanoyltransferase, EC 2.3.1.-, 2.3.1.222, 2.3.1.8
   Phosphate + Propionyl-CoA <=> Propionyl phosphate + CoA  (c0bf)
   Genes: fig|6666666.1032887.peg.539

5. ATP propanoate phosphotransferase, EC 2.7.2.1, 2.7.2.15
   ATP + Propionate <=> ADP + Propionyl phosphate  (c0bf)
   Genes: fig|6666666.1032887.peg.540

6. S methylmalonyl CoA carboxy lyase propanoyl CoA forming, EC 4.1.1.41, 4.1.1.94, 7.2.4.3
   H+ + D-methylmalonyl-CoA => CO2 + Propionyl-CoA  (c0bf)
   Genes: fig|6666666.1032887.peg.2331 or fig|6666666.1032887.peg.2334

7. 3 oxopropanoate NADP plus oxidoreductase CoA malonylating, EC 1.2.1.-, 1.2.1.18, 1.2.1.75
   3-Oxopropanoate + NADP + CoA <=> NADPH + H+ + Malonyl-CoA  (c0bf)
   Genes: fig|6666666.1032887.peg.18

8. glycerone phosphate phosphate lyase methylglyoxal forming, EC 4.2.3.3
   Glycerone-phosphate => 2-Oxopropanal + Phosphate  (c0bf)
   Genes: fig|6666666.1032887.peg.521 or fig|6666666.1032887.peg.1108

9. Propane-1,2-diol:NAD+ oxidoreductase, EC 1.1.1.77
   1,2-Propanediol + NAD <=> L-Lactaldehyde + NADH + H+  (c0bf)
   Genes: fig|6666666.1032887.peg.518 or fig|6666666.1032887.peg.518

10. 2-Hydroxybutyrate:NAD+ oxidoreductase, EC 1.1.1.27
   2-Hydroxybutyrate + NAD <=> NADH + H+ + 2-Oxobutyrate  (c0bf)
   Genes: fig|6666666.1032887.peg.116

11. (S)-2-Methyl-3-oxopropanoyl-CoA:pyruvate carboxyltransferase, EC 2.1.3.1
   D-methylmalonyl-CoA + Pyruvate <=> Propionyl-CoA + Oxaloacetate  (c0lr)
   Genes: fig|6666666.1104740.peg.1305

12. Malonyl CoA pyruvate carboxytransferase, EC 2.1.3.1
   Malonyl-CoA + Pyruvate <=> Acetyl-CoA + Oxaloacetate  (c0lr)
   Genes: fig|6666666.1104740.peg.1305

13. propanoyl CoA formate C propanoyltransferase, EC 2.3.1.-, 2.3.1.54
   2-Oxobutyrate + CoA <=> Formate + Propionyl-CoA  (c0lr)
   Genes: fig|6666666.1104740.peg.558

14. propanoyl CoA phosphate propanoyltransferase, EC 2.3.1.-, 2.3.1.222, 2.3.1.8
   Phosphate + Propionyl-CoA <=> Propionyl phosphate + CoA  (c0lr)
   Genes: fig|6666666.1104740.peg.2004

15. ATP propanoate phosphotransferase, EC 2.7.2.1, 2.7.2.15
   Propionate + ATP <=> ADP + Propionyl phosphate  (c0lr)
   Genes: fig|6666666.1104740.peg.533 or fig|6666666.1104740.peg.1478

16. 3 oxopropanoate NADP plus oxidoreductase CoA malonylating, EC 1.2.1.-, 1.2.1.18, 1.2.1.75
   3-Oxopropanoate + NADP + CoA <=> NADPH + H+ + Malonyl-CoA  (c0lr)
   Genes: fig|6666666.1104740.peg.1033

17. (S)-Methylmalonyl-CoA hydrolase, EC 3.1.2.17
   H2O + D-methylmalonyl-CoA <=> Methylmalonate + CoA + H+  (c0lr)
   Genes: fig|6666666.1104740.peg.554

18. 2-Hydroxybutyrate:NAD+ oxidoreductase, EC 1.1.1.27
   2-Hydroxybutyrate + NAD <=> NADH + H+ + 2-Oxobutyrate  (c0lr)
   Genes: fig|6666666.1104740.peg.1623 or fig|6666666.1104740.peg.2034

Subsystem: Propanoate metabolism